Model Exported from COBRA Toolbox (emilpaulitz/PCM): lipid remodeling, cold stress
Organism: an organism or community that the file does not name
20 reactions and 2 genes.

1. galactolipase, EC 3.1.1.26
   2 H2O, water [chloroplast] + [GL0501] MGDG(16:1(7Z)/16:1(7Z)) [chloroplastMembrane] → 2 H+, proton [chloroplast] + 3-beta-D-Galactosyl-sn-glycerol [chloroplast] + 2 [FA0101] FA 16:1(7Z) [chloroplastMembrane]
   Genes: HHK36_013177 or HHK36_027256

2. galactolipase, EC 3.1.1.26
   2 H2O, water [chloroplast] + [GL0501] MGDG(18:3(9Z,12Z,15Z)/16:2(7Z,10Z)), prokaryotic [chloroplastMembrane] → 2 H+, proton [chloroplast] + 3-beta-D-Galactosyl-sn-glycerol [chloroplast] + [FA0101] FA 16:2(7Z,10Z) [chloroplastMembrane] + [FA0101] FA 18:3(9Z,12Z,15Z) [chloroplastMembrane]
   Genes: HHK36_013177 or HHK36_027256

3. galactolipase, EC 3.1.1.26
   2 H2O, water [chloroplast] + [GL0501] MGDG(18:3(9Z,12Z,15Z)/16:3(7Z,10Z,13Z)), prokaryotic [chloroplastMembrane] → 2 H+, proton [chloroplast] + 3-beta-D-Galactosyl-sn-glycerol [chloroplast] + [FA0101] FA 16:3(7Z,10Z,13Z) [chloroplastMembrane] + [FA0101] FA 18:3(9Z,12Z,15Z) [chloroplastMembrane]
   Genes: HHK36_013177 or HHK36_027256

4. galactolipase, EC 3.1.1.26
   2 H2O, water [chloroplast] + [GL0501] MGDG(18:2(9Z,12Z)/18:2(9Z,12Z)) [chloroplastMembrane] → 2 H+, proton [chloroplast] + 3-beta-D-Galactosyl-sn-glycerol [chloroplast] + 2 [FA0101] FA 18:2(9Z,12Z) [chloroplastMembrane]
   Genes: HHK36_013177 or HHK36_027256

5. galactolipase, EC 3.1.1.26
   2 H2O, water [chloroplast] + [GL0501] MGDG(18:2(9Z,12Z)_18:3(9Z,12Z,15Z)) [chloroplastMembrane] → 2 H+, proton [chloroplast] + 3-beta-D-Galactosyl-sn-glycerol [chloroplast] + [FA0101] FA 18:2(9Z,12Z) [chloroplastMembrane] + [FA0101] FA 18:3(9Z,12Z,15Z) [chloroplastMembrane]
   Genes: HHK36_013177 or HHK36_027256

6. galactolipase, EC 3.1.1.26
   2 H2O, water [chloroplast] + [GL0501] MGDG(18:3(9Z,12Z,15Z)/18:3(9Z,12Z,15Z)) [chloroplastMembrane] → 2 H+, proton [chloroplast] + 3-beta-D-Galactosyl-sn-glycerol [chloroplast] + 2 [FA0101] FA 18:3(9Z,12Z,15Z) [chloroplastMembrane]
   Genes: HHK36_013177 or HHK36_027256

7. galactolipase, EC 3.1.1.26
   2 H2O, water [chloroplast] + [GL0501] MGDG(16:1(7Z)/16:2(7Z,10Z)) [chloroplastMembrane] → 2 H+, proton [chloroplast] + 3-beta-D-Galactosyl-sn-glycerol [chloroplast] + [FA0101] FA 16:1(7Z) [chloroplastMembrane] + [FA0101] FA 16:2(7Z,10Z) [chloroplastMembrane]
   Genes: HHK36_013177 or HHK36_027256

8. galactolipase, EC 3.1.1.26
   2 H2O, water [chloroplast] + [GL0501] MGDG(16:2(7Z,10Z)/16:2(7Z,10Z)) [chloroplastMembrane] → 2 H+, proton [chloroplast] + 3-beta-D-Galactosyl-sn-glycerol [chloroplast] + 2 [FA0101] FA 16:2(7Z,10Z) [chloroplastMembrane]
   Genes: HHK36_013177 or HHK36_027256

9. galactolipase, EC 3.1.1.26
   2 H2O, water [chloroplast] + [GL0501] MGDG(16:2(7Z,10Z)/16:3(7Z,10Z,13Z)) [chloroplastMembrane] → 2 H+, proton [chloroplast] + 3-beta-D-Galactosyl-sn-glycerol [chloroplast] + [FA0101] FA 16:2(7Z,10Z) [chloroplastMembrane] + [FA0101] FA 16:3(7Z,10Z,13Z) [chloroplastMembrane]
   Genes: HHK36_013177 or HHK36_027256

10. galactolipase, EC 3.1.1.26
   2 H2O, water [chloroplast] + [GL0501] MGDG(18:1(9Z)/16:1(7Z)), prokaryotic [chloroplastMembrane] → 2 H+, proton [chloroplast] + 3-beta-D-Galactosyl-sn-glycerol [chloroplast] + [FA0101] FA 16:1(7Z) [chloroplastMembrane] + [FA0101] FA 18:1(9Z) [chloroplast]
   Genes: HHK36_013177 or HHK36_027256

11. galactolipase, EC 3.1.1.26
   2 H2O, water [chloroplast] + [GL0501] MGDG(18:2(9Z,12Z)/16:1(7Z)), prokaryotic [chloroplastMembrane] → 2 H+, proton [chloroplast] + 3-beta-D-Galactosyl-sn-glycerol [chloroplast] + [FA0101] FA 16:1(7Z) [chloroplastMembrane] + [FA0101] FA 18:2(9Z,12Z) [chloroplastMembrane]
   Genes: HHK36_013177 or HHK36_027256

12. galactolipase, EC 3.1.1.26
   2 H2O, water [chloroplast] + [GL0501] MGDG(18:1(9Z)/16:2(7Z,10Z)), prokaryotic [chloroplastMembrane] → 2 H+, proton [chloroplast] + 3-beta-D-Galactosyl-sn-glycerol [chloroplast] + [FA0101] FA 16:2(7Z,10Z) [chloroplastMembrane] + [FA0101] FA 18:1(9Z) [chloroplast]
   Genes: HHK36_013177 or HHK36_027256

13. galactolipase, EC 3.1.1.26
   2 H2O, water [chloroplast] + [GL0501] MGDG(18:2(9Z,12Z)/16:2(7Z,10Z)), prokaryotic [chloroplastMembrane] → 2 H+, proton [chloroplast] + 3-beta-D-Galactosyl-sn-glycerol [chloroplast] + [FA0101] FA 16:2(7Z,10Z) [chloroplastMembrane] + [FA0101] FA 18:2(9Z,12Z) [chloroplastMembrane]
   Genes: HHK36_013177 or HHK36_027256

14. galactolipase, EC 3.1.1.26
   2 H2O, water [chloroplast] + [GL0501] MGDG(18:2(9Z,12Z)/16:3(7Z,10Z,13Z)), prokaryotic [chloroplastMembrane] → 2 H+, proton [chloroplast] + 3-beta-D-Galactosyl-sn-glycerol [chloroplast] + [FA0101] FA 16:3(7Z,10Z,13Z) [chloroplastMembrane] + [FA0101] FA 18:2(9Z,12Z) [chloroplastMembrane]
   Genes: HHK36_013177 or HHK36_027256

15. phytyl ester synthase, EC 2.3.1.-
   [FA0706] 16:0-acp [Hexadecanoyl-[acyl-carrier-protein]] [chloroplast] + [GL0201] DG(16:0/16:0) [chloroplastMembrane] → holo-[acyl-carrier-protein] [chloroplast] + [GL0301] TG(16:0/16:0/16:0) [plastoglobuli]

16. phytyl ester synthase, EC 2.3.1.-
   [FA0706] 18:0-acp [Stearoyl-(acyl-carrier-protein)] [chloroplast] + [GL0201] DG(18:2(9Z,12Z)/18:2(9Z,12Z)) [chloroplastMembrane] → holo-[acyl-carrier-protein] [chloroplast] + [GL0301] TG(18:2(9Z,12Z)/18:2(9Z,12Z)/18:0) [plastoglobuli]

17. galactolipid galactosyltransferase, EC 2.4.1.184
   [GL0501] MGDG(18:3(9Z,12Z,15Z)/18:3(9Z,12Z,15Z)) + [GL0501] MGDG(16:0/18:2(9Z,12Z)), eukaryotic → [GL0201] DG(18:3(9Z,12Z,15Z)/18:3(9Z,12Z,15Z)) + [GL0501] DGDG(16:0/18:2(9Z,12Z)), eukaryotic  (chloroplastMembrane)

18. phytyl ester synthase, EC 2.3.1.-
   [FA0706] 16:0-acp [Hexadecanoyl-[acyl-carrier-protein]] [chloroplast] + [GL0201] DG(18:3(9Z,12Z,15Z)/18:3(9Z,12Z,15Z)) [chloroplastMembrane] → holo-[acyl-carrier-protein] [chloroplast] + [GL0301] TG(16:0_18:3(9Z,12Z,15Z)_18:3(9Z,12Z,15Z)) [plastoglobuli]

19. galactolipid galactosyltransferase, EC 2.4.1.184
   [GL0501] MGDG(18:2(9Z,12Z)_18:3(9Z,12Z,15Z)) + [GL0501] MGDG(16:0/18:3(9Z,12Z,15Z)), eukaryotic → [GL0501] DGDG(18:2(9Z,12Z)_18:3(9Z,12Z,15Z)) + [GL0201] DG(16:0/18:3(9Z,12Z,15Z)), eukaryotic  (chloroplastMembrane)

20. phytyl ester synthase, EC 2.3.1.-
   [FA0706] 16:0-acp [Hexadecanoyl-[acyl-carrier-protein]] [chloroplast] + [GL0201] DG(16:0/18:3(9Z,12Z,15Z)), eukaryotic [chloroplastMembrane] → holo-[acyl-carrier-protein] [chloroplast] + [GL0301] TG(16:0_16:0_18:3(9Z,12Z,15Z)) [plastoglobuli]

Genes: HHK36_013177, HHK36_027256